Gut microbiome atlas model msp_1981: Glycolysis / Gluconeogenesis
Organism: Prevotella sp. UBA7263 & UBA7283 & RUG423 & RUG136 & RUG144 (metagenomic species pangenome msp_1981)
13 reactions.
The model file names no subsystems; reactions are grouped by the subsystem or pathway that their identifiers have in BiGG, VMH, KEGG or MetaCyc, so a group may be only a fragment of its pathway.

- ATP + Oxaloacetate + H+ -> ADP + CO2 + Phosphoenolpyruvate in the cytosol. ATP:oxaloacetate carboxy-lyase (transphosphorylating) (EC 4.1.1.49), no gene assigned.
- ADP + Phosphoenolpyruvate -> ATP + Pyruvate in the cytosol. ATP:pyruvate O2-phosphotransferase (EC 2.7.1.40), no gene assigned.
- Pyruvate + TPP + H+ -> CO2 + 2-Hydroxyethyl-ThPP in the cytosol. pyruvate:thiamin diphosphate acetaldehydetransferase (EC 1.2.4.1, 2.2.1.6, 4.1.1.1), no gene assigned.
- CoA + Pyruvate + 2 Oxidizedferredoxin -> CO2 + Acetyl-CoA + 2 H+ + 2 Reducedferredoxin in the cytosol. pyruvate:ferredoxin 2-oxidoreductase (CoA-acetylating) (EC 1.2.7.1), no gene assigned.
- Glucose-1-phosphate <-> D-glucose-6-phosphate in the cytosol. alpha-D-Glucose 1-phosphate 1,6-phosphomutase (EC 5.4.2.2, 5.4.2.5), no gene assigned.
- D-glucose-6-phosphate <-> beta-D-Glucose 6-phosphate in the cytosol. alpha-D-Glucose 6-phosphate ketol-isomerase (EC 5.1.3.15, 5.3.1.9), no gene assigned.
- beta-D-Glucose 6-phosphate <-> D-fructose-6-phosphate in the cytosol. beta-D-Glucose 6-phosphate ketol-isomerase (EC 5.3.1.9), no gene assigned.
- Glyceraldehyde3-phosphate <-> Glycerone-phosphate in the cytosol. D-Glyceraldehyde-3-phosphate ketol-isomerase (EC 5.3.1.1), no gene assigned.
- NAD + Phosphate + Glyceraldehyde3-phosphate <-> NADH + 1,3-Bisphospho-D-glycerate in the cytosol. D-Glyceraldehyde-3-phosphate:NAD+ oxidoreductase(phosphorylating) (EC 1.2.1.12, 1.2.1.13, 1.2.1.59), no gene assigned.
- 2-Phospho-D-glycerate <-> 3-Phosphoglycerate in the cytosol. 2-Phospho-D-glycerate 2,3-phosphomutase (EC 5.4.2.1, 5.4.2.4), no gene assigned.
- D-Glucose <-> beta-D-Glucose in the cytosol. alpha-D-Glucose 1-epimerase (EC 5.1.3.3), no gene assigned.
- ATP + beta-D-Glucose -> ADP + beta-D-Glucose 6-phosphate in the cytosol. ATP:D-glucose 6-phosphotransferase (EC 2.7.1.1, 2.7.1.2), no gene assigned.
- D-Glucose + H+ + Protein N-pros-phosphohistidine -> D-glucose-6-phosphate + Protein histidine in the cytosol. Protein-N(pai)-phosphohistidine:sugar N(pai)-phosphotransferase (EC 2.7.1.69), no gene assigned.